Thiamine metabolism in Homo sapiens
Subsystem of blankName (saracardoso/Metabolic_Models), a genome-scale metabolic model of Homo sapiens. It holds 6 reactions and 3 genes.

reaction | equation | compartment | EC | gene rule | PMID
MAR08744 | H2O + thiamin-PP => H+ + Pi + thiamin-P | mitochondria | - | NTPCR | -
MAR04204 | ATP + thiamin => AMP + H+ + thiamin-PP | cytosol | 2.7.6.2 | TPK1 | -
MAR04206 | ATP + thiamin-PP => ADP + thiamin-PPP | cytosol | 2.7.6.2 | TPK1 | -
MAR04207 | H2O + thiamin-PPP => H+ + Pi + thiamin-PP | cytosol | 3.6.1.28 | THTPA | -
MAR04208 | H2O + thiamin-PP => H+ + Pi + thiamin-P | cytosol | 3.6.1.15 | NTPCR | -
MAR08748 | H2O + thiamin-P => Pi + thiamin | cytosol | - | - | -